Pathway: Pyruvate metabolism - Mycobacterium tuberculosis variant bovis BCG Korea 1168P
KEGG pathway mbk00620
Organism: Mycobacterium tuberculosis variant bovis BCG Korea 1168P (Prokaryotes > Bacteria > Actinomycetota > Mycobacterium)
Genes are placed on KEGG's reference pathway by orthology. The organism may not use every step.
Only part of this genome's gene assignments is listed here.
Class: Metabolism > Carbohydrate metabolism

Pyruvate oxidation, pyruvate => acetyl-CoA (module M00307, complete in this genome):
1) Pyruvate + Thiamin diphosphate => 2-(alpha-Hydroxyethyl)thiamine diphosphate. Pyruvate + Thiamin diphosphate <=> 2-(alpha-Hydroxyethyl)thiamine diphosphate + CO2 (R00014, EC 1.2.4.1). Catalysed by pyruvate dehydrogenase E1 component: K60_023260.
2) 2-(alpha-Hydroxyethyl)thiamine diphosphate + Enzyme N6-(lipoyl)lysine <=> [Dihydrolipoyllysine-residue acetyltransferase] S-acetyldihydrolipoyllysine + Thiamin diphosphate (R03270, EC 1.2.4.1). Catalysed by pyruvate dehydrogenase E1 component: K60_023260.
3) [Dihydrolipoyllysine-residue acetyltransferase] S-acetyldihydrolipoyllysine <=> Acetyl-CoA + Enzyme N6-(dihydrolipoyl)lysine. Acetyl-CoA + Enzyme N6-(dihydrolipoyl)lysine <=> CoA + [Dihydrolipoyllysine-residue acetyltransferase] S-acetyldihydrolipoyllysine (R02569, EC 2.3.1.12). Catalysed by pyruvate dehydrogenase E2 component (dihydrolipoyllysine-residue acetyltransferase): K60_022970.
- Alternative to steps 1-3: Pyruvate => Acetyl-CoA. Pyruvate + CoA + NAD+ <=> Acetyl-CoA + CO2 + NADH + H+ (R00209, EC 1.2.1.104). Catalysed by pyruvate dehydrogenase E1 component: K60_023260; dihydrolipoyl dehydrogenase: K60_004880; pyruvate dehydrogenase E2 component (dihydrolipoyllysine-residue acetyltransferase): K60_022970. Alternatively: 2 Reduced ferredoxin + Acetyl-CoA + CO2 + 2 H+ <=> 2 Oxidized ferredoxin + Pyruvate + CoA (R01196, EC 1.2.7.11). Catalysed by 2-oxoglutarate/2-oxoacid ferredoxin oxidoreductase subunit alpha: K60_025500; 2-oxoglutarate/2-oxoacid ferredoxin oxidoreductase subunit beta: K60_025490.
4) Enzyme N6-(dihydrolipoyl)lysine <=> Enzyme N6-(lipoyl)lysine. Enzyme N6-(dihydrolipoyl)lysine + NAD+ <=> Enzyme N6-(lipoyl)lysine + NADH + H+ (R07618, EC 1.8.1.4). Catalysed by dihydrolipoyl dehydrogenase: K60_004880.

Phosphate acetyltransferase-acetate kinase pathway, acetyl-CoA => acetate (module M00579, complete in this genome):
1) Acetyl-CoA <=> Acetyl phosphate. Acetyl-CoA + Orthophosphate <=> CoA + Acetyl phosphate (R00230, EC 2.3.1.8). Catalysed by phosphate acetyltransferase: K60_004310.
2) Acetyl phosphate <=> Acetate. ATP + Acetate <=> ADP + Acetyl phosphate (R00315, EC 2.7.2.1). Catalysed by acetate kinase: K60_004320.

Further reactions:
- Pyruvate <=> Phosphoenolpyruvate. ATP + Pyruvate + Orthophosphate <=> AMP + Phosphoenolpyruvate + Diphosphate (R00206, EC 2.7.9.1). Catalysed by pyruvate, orthophosphate dikinase: K60_012130.
- Oxaloacetate <=> (S)-Malate. (S)-Malate + NAD+ <=> Oxaloacetate + NADH + H+ (R00342, EC 1.1.1.37). Catalysed by malate dehydrogenase: K60_013310.
- Phosphoenolpyruvate => Pyruvate. ATP + Pyruvate <=> ADP + Phosphoenolpyruvate (R00200, EC 2.7.1.40). Catalysed by pyruvate kinase: K60_017000.
- Acetyl phosphate => Acetate. Acetyl phosphate + H2O <=> Acetate + Orthophosphate (R00317, EC 3.6.1.7). Catalysed by acylphosphatase: K60_030270.
- Acetate <=> Acetyl adenylate. ATP + Acetate <=> Diphosphate + Acetyl adenylate (R00316, EC 6.2.1.1). Catalysed by acetyl-CoA synthetase: K60_038040.
- Acetyl adenylate <=> Acetyl-CoA. Acetyl adenylate + CoA <=> AMP + Acetyl-CoA (R00236, EC 6.2.1.1). Catalysed by acetyl-CoA synthetase: K60_038040.
- Acetyl-CoA => Acetoacetyl-CoA. 2 Acetyl-CoA <=> CoA + Acetoacetyl-CoA (R00238, EC 2.3.1.16, 2.3.1.9). Catalysed by acetyl-CoA C-acetyltransferase: K60_002650, K60_009170, K60_009770, K60_011540, K60_014220, K60_019540, K60_036580, K60_036840, K60_036940.
- Acetyl-CoA => (S)-Malate. (S)-Malate + CoA <=> Acetyl-CoA + H2O + Glyoxylate (R00472, EC 2.3.3.9). Catalysed by malate synthase: K60_019230.
- (S)-Malate <=> Pyruvate. (S)-Malate + NAD+ <=> Pyruvate + CO2 + NADH + H+ (R00214, EC 1.1.1.38). Catalysed by malate dehydrogenase (oxaloacetate-decarboxylating): K60_024240.
- Pyruvate => Oxaloacetate. ATP + Pyruvate + HCO3- <=> ADP + Orthophosphate + Oxaloacetate (R00344, EC 6.4.1.1). Catalysed by pyruvate carboxylase: K60_030760.
- Acetyl-CoA => Malonyl-CoA. ATP + Acetyl-CoA + HCO3- <=> ADP + Orthophosphate + Malonyl-CoA (R00742, EC 6.4.1.2). Catalysed by acetyl-CoA carboxylase biotin carboxyl carrier protein: K60_041150; acetyl-CoA/propionyl-CoA/long-chain acyl-CoA carboxylase, biotin carboxylase, biotin carboxyl carrier protein: K60_034150; acetyl-CoA/propionyl-CoA carboxylase carboxyl transferase subunit: K60_023320.
- Acetyl-CoA => alpha-Isopropylmalate. alpha-Isopropylmalate + CoA <=> Acetyl-CoA + 3-Methyl-2-oxobutanoic acid + H2O (R01213, EC 2.3.3.13). Catalysed by 2-isopropylmalate synthase: K60_038500.
- Phosphoenolpyruvate => Pyruvate. Nucleoside triphosphate + Pyruvate <=> NDP + Phosphoenolpyruvate (R02320, EC 2.7.1.40). Catalysed by pyruvate kinase: K60_017000.
- Oxaloacetate <=> Phosphoenolpyruvate. GTP + Oxaloacetate <=> GDP + Phosphoenolpyruvate + CO2 (R00431, EC 4.1.1.32). Catalysed by phosphoenolpyruvate carboxykinase (GTP): K60_002320.
- Oxaloacetate <=> Phosphoenolpyruvate. ITP + Oxaloacetate <=> IDP + Phosphoenolpyruvate + CO2 (R00726, EC 4.1.1.32). Catalysed by phosphoenolpyruvate carboxykinase (GTP): K60_002320.
- (S)-Malate <=> Fumarate. (S)-Malate <=> Fumarate + H2O (R01082, EC 4.2.1.2). Catalysed by fumarate hydratase, class II: K60_011830.
- Fumarate => Succinate. Quinone + Succinate <=> Hydroquinone + Fumarate (R02164, EC 1.3.5.1). Catalysed by succinate dehydrogenase flavoprotein subunit: K60_016510; succinate dehydrogenase iron-sulfur subunit: K60_016520.
- (S)-Malate <=> Oxaloacetate. (S)-Malate + FAD <=> Oxaloacetate + FADH2 (R01257, EC 1.1.5.4). Catalysed by malate dehydrogenase (quinone): K60_029510.
- Ethanol <=> Acetaldehyde. Ethanol + NADP+ <=> Acetaldehyde + NADPH + H+ (R00746, EC 1.1.1.2). Catalysed by alcohol dehydrogenase (NADP+): K60_031580.
- Acetaldehyde <=> Acetyl-CoA. Acetaldehyde + CoA + NAD+ <=> Acetyl-CoA + NADH + H+ (R00228, EC 1.2.1.10). Catalysed by acetaldehyde dehydrogenase: K60_036730.
- Acetaldehyde <=> Acetate. Acetaldehyde + NAD+ + H2O <=> Acetate + NADH + H+ (R00710, EC 1.2.1.3). Catalysed by aldehyde dehydrogenase (NAD+): K60_001630, K60_002430, K60_008210.
- Acetaldehyde <=> Acetate. Acetaldehyde + NADP+ + H2O <=> Acetate + NADPH + H+ (R00711, EC 1.2.1.-). Catalysed by aldehyde dehydrogenase: K60_004840.
- Ethanol <=> Acetaldehyde. Ethanol + NAD+ <=> Acetaldehyde + NADH + H+ (R00754, EC 1.1.1.1). Catalysed by alcohol dehydrogenase: K60_016290; S-(hydroxymethyl)glutathione dehydrogenase / alcohol dehydrogenase: K60_008140; alcohol dehydrogenase, propanol-preferring: K60_019490.
- (R)-S-Lactoylglutathione => (R)-Lactate. (R)-S-Lactoylglutathione + H2O <=> Glutathione + (R)-Lactate (R01736, EC 3.1.2.6). Catalysed by hydroxyacylglutathione hydrolase: K60_026840.

Other genes on the map:
- K60_019590: L-lactate dehydrogenase (cytochrome) LldD2 [K29125; EC 1.1.5.15]

Modules complete in this genome:
- Phosphate acetyltransferase-acetate kinase pathway, acetyl-CoA => acetate (M00579)
- Pyruvate oxidation, pyruvate => acetyl-CoA (M00307)
